Biotin metabolism in Mediterraneibacter gnavus ATCC 29149
Subsystem of Ruminococcus (TobyL98/RP2_gutFBA), a genome-scale metabolic model of Mediterraneibacter gnavus ATCC 29149. It holds 3 reactions and 4 genes.

1. biotin-[acetyl-CoA-carboxylase] ligase, irreversible
   Diphosphate + Biotinyl-5'-AMP -> proton + ATP + Biotin  (cytosol)
   Genes: 411470.6.peg.2442

2. biotin-carboxyl-carrier-protein:carbon-dioxide ligase (ADP-forming)
   ATP + Bicarbonate + Holocarboxylase (biotin covalent bound to Lys residue of apoC) -> proton + hydrogenphosphate + ADP + Carboxybiotin-carboxyl-carrier protein  (cytosol)
   Genes: 411470.6.peg.1437 and 411470.6.peg.1439 and 411470.6.peg.2442

3. Biotin synthase, EC 2.8.1.6
   S-Adenosyl-L-methionine + Dethiobiotin + Sulfur -> proton + Biotin + 5-Deoxyadenosine + L-methionine  (cytosol)
   Genes: 411470.6.peg.585